Prokaryote_Universal (emmamglass/reconstructor): acetylaszonalenin biosynthesis
Organism: an organism or community that the file does not name
3 reactions.
The model file names no subsystems; reactions are grouped by the subsystem or pathway that their identifiers have in BiGG, VMH, KEGG or MetaCyc, so a group may be only a fragment of its pathway.

reaction | equation | compartment | EC | gene rule | PMID
rxn44014_c | 2 ATP + L-Tryptophan + Anthranilate => 2 ADP + 2 Phosphate + H+ + (R)-benzodiazepine dione | cytosol | - | - | -
rxn42149_c | DMAPP + (R)-benzodiazepine dione => PPi + H+ + aszonalenin | cytosol | - | - | -
rxn48509_c: aszonalenin N-acetyltransferase | Acetyl-CoA + aszonalenin <=> CoA + LL-S490beta | cytosol | - | - | -